Phenylalanine, tyrosine and tryptophan biosynthesis in Streptococcus pneumoniae TCH8431/19A
Subsystem of 525381.4 (emmamglass/PATHGENN), a genome-scale metabolic model of Streptococcus pneumoniae TCH8431/19A. It holds 19 reactions and 32 genes.
The model file names no subsystems; reactions are grouped by the subsystem or pathway that their identifiers have in BiGG, VMH, KEGG or MetaCyc, so a group may be only a fragment of its pathway.
Identifiers like snt:SPT_0903 are KEGG genes, often of other species, which seem to stand in for this genome's matching genes.

reaction | equation | compartment | EC | gene rule | PMID
rxn38710_c: ATP:shikimate 3-phosphotransferase | Shikimate + ATP <=> 3-phosphoshikimate + ADP + H+ | cytosol | 2.7.1.71 | snt:SPT_0903 | -
rxn33166_c: 3-Phosphoshikimate 1-Carboxyvinyltransferase | Phosphoenolpyruvate + 3-phosphoshikimate => Phosphate + 5-O--1-Carboxyvinyl-3-phosphoshikimate | cytosol | 2.5.1.19 | snt:SPT_0902 | -
rxn32460_c: Chorismate Synthase | 5-O--1-Carboxyvinyl-3-phosphoshikimate => Phosphate + Chorismate | cytosol | 4.2.3.5 | sne:SPN23F13400 | -
rxn33299_c: Chorismate Mutase | Chorismate => Prephenate | cytosol | 5.4.99.5 | spn:SP_1296 | -
rxn33346_c: Prephenate Dehydratase | H+ + Prephenate => Phenylpyruvate + H2O + CO2 | cytosol | 4.2.1.51, 4.2.1.91 | ean:Eab7_1174 or snt:SPT_0904 or dho:Dia5BBH33_14200 or hee:hmeg3_02475 or apm:HIMB5_00007260 or vow:A9237_17550 or mpri:MP3633_1170 or sfj:SAMEA4384070_4419 or ipo:Ilyop_1568 or cace:CACET_c30780 or ful:C4N20_13790 | -
rxn33078_c: Prephenate Dehydrogenase | NAD + Prephenate => p-hydroxyphenylpyruvate + NADH + CO2 | cytosol | 1.3.1.12 | spw:SPCG_1363 | -
rxn37694_c: L-arogenate:2-oxoglutarate aminotransferase | Oxaloacetate + Pretyrosine <=> L-Aspartate + Prephenate | cytosol | 2.6.1.57, 2.6.1.78 | mdv:C5Q96_00430 | -
rxn38043_c: ANS | L-Glutamine + Chorismate => Anthranilate + Pyruvate + L-Glutamate + H+ | cytosol | 4.1.3.27 | bba:Bd0234 or snt:SPT_1740 or snt:SPT_1739 or bxe:Bxe_A0954 | -
rxn38274_c: ANPRT | Anthranilate + PRPP => PPi + H+ + N-5-phosphoribosyl-anthranilate | cytosol | 2.4.2.18 | daa:AKL17_1428 or snt:SPT_1738 | -
rxn28082_c: Pra Isomerase | N-5-phosphoribosyl-anthranilate <=> 1-(2-carboxyphenylamino)-1-deoxyribulose 5-phosphate | cytosol | 5.3.1.24 | snc:HMPREF0837_12040 | -
rxn33706_c: 1-(2-Carboxyphenylamino)-1-deoxy-D-ribulose-5-phosphate | H+ + 1-(2-carboxyphenylamino)-1-deoxyribulose 5-phosphate => H2O + CO2 + Indoleglycerol phosphate | cytosol | 4.1.1.48 | snt:SPT_1737 | -
rxn33281_c: (1S,2R)-1-C-(Indol-3-Yl)Glycerol 3-Phosphate D-Glyceraldehyde-3-Phosphate-Lyase | Indoleglycerol phosphate <=> indol + Glyceraldehyde3-phosphate | cytosol | 4.1.2.8, 4.2.1.20 | snt:SPT_1735 or snt:SPT_1734 | -
rxn30979_c: L-Serine hydro-lyase (adding indoleglycerol-phosphate) | L-Serine + indol => L-Tryptophan + H2O | cytosol | 4.2.1.122, 4.2.1.20 | snt:SPT_1735 or snt:SPT_1734 | -
rxn32242_c: Chorismate Pyruvate-Lyase (Amino-Accepting; Anthranilate-Forming) | NH3 + Chorismate => H2O + Pyruvate + H+ + Anthranilate | cytosol | 4.1.3.27 | bba:Bd0234 or snt:SPT_1740 or snt:SPT_1739 or bxe:Bxe_A0954 | -
rxn38069_c: Dahpsyn-Rxn.N | H2O + Phosphoenolpyruvate + D-Erythrose4-phosphate => DAHP + Phosphate | cytosol | 2.5.1.54, 4.1.2.15 | spn:SP_1701 or spn:SP_1700 | -
rxn32559_c: 3-Dehydroquinate-Synthase-Rxn.D | DAHP => 5-Dehydroquinate + Phosphate | cytosol | 4.2.3.4 | spnn:T308_04150 | -
rxn30580_c: 3-DEHYDROQUINATE-DEHYDRATASE-RXN | 5-Dehydroquinate <=> 3-Dehydroshikimate + H2O | cytosol | 4.2.1.10 | spnn:T308_04140 | -
rxn27110_c: Shikimate 5-Dehydrogenase | NADP + Shikimate <=> NADPH + H+ + 3-Dehydroshikimate | cytosol | 1.1.1.25, 1.1.1.282 | spnn:T308_04145 | -
rxn19253_c: L-Arogenate hydro-lyase (decarboxylating) | Pretyrosine + H+ => L-Phenylalanine + H2O + CO2 | cytosol | 4.2.1.51, 4.2.1.91 | ean:Eab7_1174 or snt:SPT_0904 or dho:Dia5BBH33_14200 or hee:hmeg3_02475 or apm:HIMB5_00007260 or vow:A9237_17550 or mpri:MP3633_1170 or sfj:SAMEA4384070_4419 or ipo:Ilyop_1568 or cace:CACET_c30780 or ful:C4N20_13790 | -

Genes: snc:HMPREF0837_12040, spn:SP_1296, snt:SPT_0903, snt:SPT_1735, snt:SPT_1734, bba:Bd0234, snt:SPT_1740, snt:SPT_1739, bxe:Bxe_A0954, spn:SP_1701, spn:SP_1700, ean:Eab7_1174, snt:SPT_0904, dho:Dia5BBH33_14200, hee:hmeg3_02475, apm:HIMB5_00007260, vow:A9237_17550, mpri:MP3633_1170, sfj:SAMEA4384070_4419, ipo:Ilyop_1568, cace:CACET_c30780, ful:C4N20_13790, daa:AKL17_1428, snt:SPT_1738, sne:SPN23F13400, snt:SPT_1737, spnn:T308_04150, spw:SPCG_1363, snt:SPT_0902, mdv:C5Q96_00430, spnn:T308_04140, spnn:T308_04145